One subsystem of Path2Models BMID000000142130, a genome-scale metabolic model of Chlamydia trachomatis Ia/SotonIa1: 4 reactions and 5 genes.
The model assigns no subsystems; reactions are grouped by the KEGG pathway of their KEGG reaction, so a group may be only a fragment of its pathway. Arrows are two-way because the pipeline did not curate directions.

- CO(2) + D-ribulose 5-phosphate(2-) + NADPH <=> 6-phosphonatooxy-D-gluconate + NADP(+) in the intracellular. 6-phospho-D-gluconate:NADP+ 2-oxidoreductase (decarboxylating) (EC 1.1.1.-, 1.1.1.44), encoded by SOTONIA1_00066 or MetaCyc_GJU4_67_MONOMER.
- H(+) + 6-O-phosphono-D-glucono-1,5-lactone + NADPH <=> NADP(+) + beta-D-glucose 6-phosphate(2-) in the intracellular. D-glucose-6-phosphate:NADP+ 1-oxidoreductase (EC 1.1.1.49), encoded by SOTONIA1_00192 or MetaCyc_GJU4_194_MONOMER.
- H2O + L-cysteinylglycine <=> glycine + L-cysteine zwitterion in the intracellular. L-cysteinylglycine dipeptidase (EC 3.4.11.1, 3.4.11.2, 3.4.11.23, 3.4.13.-, 3.4.13.18, 3.4.13.3), encoded by SOTONIA1_00047.
- H2O + R-S-Cysteinylglycine <=> S-alkyl-L-cysteine + glycine in the intracellular. R04951 (EC 3.4.11.1, 3.4.11.2, 3.4.11.23, 3.4.13.-), encoded by SOTONIA1_00047.

Genes: SOTONIA1_00066, MetaCyc_GJU4_67_MONOMER, SOTONIA1_00192, MetaCyc_GJU4_194_MONOMER, SOTONIA1_00047

Subsystem: Glutathione metabolism